# De Novo Triacylglycerol Biosynthesis TG(18:3(6Z,9Z,12Z)/20:5(5Z,8Z,11Z,14Z,17Z)/22:4(7Z,10Z,13Z,16Z)) (SMP0067020, PW068030)

Organism: Mus musculus
Category: Metabolic

## Description
A triglyceride (TG, triacylglycerol, TAG, or triacylglyceride) is an ester derived from glycerol and three fatty acids. Triglycerides are the main constituents of body fat in humans and other animals, as well as vegetable fat. They are also present in the blood to enable the bidirectional transference of adipose fat and blood glucose from the liver, and are a major component of human skin oils (Wikipedia). De novo biosynthesis of triglycerides is also known as the phosphatidic acid pathway, and it is mainly associated with the liver and adipose tissue. All membrane-localized enzymes are coloured dark green in the image. First, dihydroxyacetone phosphate (or glycerone phosphate) from glycolysis is used by the cytosolic enzyme glycerol-3-phosphate dehydrogenase [NAD(+)] to synthesize sn-glycerol 3-phosphate. Second, the mitochondrial outer membrane enzyme glycerol-3-phosphate acyltransferase esterifies an acyl-group to the sn-1 position of sn-glycerol 3-phosphate to form 1-acyl-sn-glycerol 3-phosphate (lysophosphatidic acid or LPA). The next three steps are localized to the endoplasmic reticulum membrane. The enzyme 1-acyl-sn-glycerol-3-phosphate acyltransferase converts LPA into phosphatidic acid (1,2-diacyl-sn-glycerol 3-phosphate) by esterifying an acyl-group to the sn-2 position of the glycerol backbone. Next, magnesium-dependent phosphatidate phosphatase catalyzes the conversion of phosphatidic acid into diacylglycerol. Last, the enzyme diacylglycerol O-acyltransferase synthesizes triacylglycerol from diacylglycerol and a fatty acyl-CoA.

## Steps
1. NADH + Dihydroxyacetone phosphate + Hydrogen Ion => NAD + Glycerol 3-phosphate; enzyme: Glycerol-3-phosphate dehydrogenase [NAD(+)], cytoplasmic (Gpd1)
2. gamma-Linolenoyl-CoA + Glycerol 3-phosphate => Coenzyme A + LPA(18:3(6Z,9Z,12Z)/0:0); enzyme: Glycerol-3-phosphate acyltransferase 1, mitochondrial (Gpam)
3. Transport: LPA(18:3(6Z,9Z,12Z)/0:0) [Mitochondrial Outer Membrane] => LPA(18:3(6Z,9Z,12Z)/0:0) [Endoplasmic Reticulum Membrane]
4. Eicosapentaenoyl-CoA + LPA(18:3(6Z,9Z,12Z)/0:0) => Coenzyme A + PA(18:3(6Z,9Z,12Z)/20:5(5Z,8Z,11Z,14Z,17Z)); enzyme: 1-acyl-sn-glycerol-3-phosphate acyltransferase beta (Agpat2)
5. Water + PA(18:3(6Z,9Z,12Z)/20:5(5Z,8Z,11Z,14Z,17Z)) => Phosphate + DG(18:3(6Z,9Z,12Z)/20:5(5Z,8Z,11Z,14Z,17Z)/0:0); enzyme: Phosphatidate phosphatase LPIN1 (Lpin1)
6. DG(18:3(6Z,9Z,12Z)/20:5(5Z,8Z,11Z,14Z,17Z)/0:0) + Adrenoyl-CoA => Coenzyme A + TG(18:3(6Z,9Z,12Z)/20:5(5Z,8Z,11Z,14Z,17Z)/22:4(7Z,10Z,13Z,16Z)); enzyme: Diacylglycerol O-acyltransferase 1 (Dgat1)

## Linked pathways
Glycolysis via Dihydroxyacetone phosphate

## Proteins
Diacylglycerol O-acyltransferase 1 (Dgat1, Q9Z2A7); Glycerol-3-phosphate acyltransferase 1, mitochondrial (Gpam, Q61586); Phosphatidate phosphatase LPIN1 (Lpin1, Q91ZP3); 1-acyl-sn-glycerol-3-phosphate acyltransferase beta (Agpat2, Q8K3K7); Glycerol-3-phosphate dehydrogenase [NAD(+)], cytoplasmic (Gpd1, P13707)

## Metabolites
Adrenoyl-CoA; Coenzyme A; DG(18:3(6Z,9Z,12Z)/20:5(5Z,8Z,11Z,14Z,17Z)/0:0); Dihydroxyacetone phosphate; Eicosapentaenoyl-CoA; Glycerol 3-phosphate; Hydrogen Ion; LPA(18:3(6Z,9Z,12Z)/0:0); NAD; NADH; PA(18:3(6Z,9Z,12Z)/20:5(5Z,8Z,11Z,14Z,17Z)); Phosphate; TG(18:3(6Z,9Z,12Z)/20:5(5Z,8Z,11Z,14Z,17Z)/22:4(7Z,10Z,13Z,16Z)); Water; gamma-Linolenoyl-CoA